One subsystem of AGORA2 Escherichia coli TW09109, a genome-scale metabolic model of Escherichia coli TW09109, version 2.01: 36 reactions and 36 genes.

reaction | equation | compartment | EC | gene rule | PMID
5-deoxyadenosine nuclosidase | 5-Deoxyadenosine + H2O -> 5-deoxyribose + Adenine | cytosol | - | - | -
Trans-aconitate methyltransferase | trans-Aconitate + S-Adenosyl-L-methionine -> E-3-carboxy-2-pentenedioate 6-methyl ester + S-Adenosyl-L-homocysteine | cytosol | 2.1.1.144 | ECTW09109_RS14875 | -
acetylornithine transaminase | N(2)-acetyl-L-ornithine + 2-Oxoglutarate <-> 2-acetamido-5-oxopentanoate + L-glutamate | cytosol | 2.6.1.11 | 1005520.3.5304_7.peg | -
glutamate 5-kinase | ATP + L-glutamate -> ADP + L-Glutamate 5-phosphate | cytosol | 2.7.2.11 | 1005520.3.490.peg | -
Glutamate-5-semialdehyde dehydrogenase, reversible | L-Glutamate 5-phosphate + H+ + NADPH <-> L-Glutamate 5-semialdehyde + NADP+ + phosphate | cytosol | 1.2.1.41 | ECTW09109_RS23015 | -
ornithine transacetylase | N(2)-acetyl-L-ornithine + L-glutamate <-> N-acetyl-L-glutamate(2-) + Ornithine | cytosol | 2.3.1.35 | 1005520.3.5303.peg | -
acetylglutamate kinase | N-acetyl-L-glutamate(2-) + ATP -> N-acetyl-L-gamma-glutamyl phosphate(3-) + ADP | cytosol | 2.7.2.8 | ECTW09109_RS01605 | -
Adenosylmethionine Decarboxylase | S-Adenosyl-L-methionine + H+ -> S-Adenosylmethioninamine + CO2 | cytosol | 4.1.1.50 | ECTW09109_RS23765 | -
allophanate hydrolase | Allophanate + H2O + 3 H+ -> 2 CO2 + 2 Ammonium | cytosol | 3.5.1.54 | ECTW09109_RS15445 and ECTW09109_RS15450 | -
amidase | 4-Guanidinobutanamide + H2O -> 4-Guanidinobutanoate + Ammonium | cytosol | 3.5.1.4 | ECTW09109_RS23135 | -
amidase | H2O + 2-Phenylacetamide -> Ammonium + phenylacetate | cytosol | 3.5.1.4 | ECTW09109_RS23135 | -
amidase | Acetamide + H2O -> Acetate + Ammonium | cytosol | 3.5.1.4 | ECTW09109_RS23135 | -
amidase | Acrylamide + H2O -> acrylate + Ammonium | cytosol | 3.5.1.4 | ECTW09109_RS23135 | -
arginine decarboxylase | L-arginine + H+ -> agmatinium(2+) + CO2 | cytosol | 4.1.1.19 | ECTW09109_RS00445 or ECTW09109_RS06620 | -
agmatinase | agmatinium(2+) + H2O -> Putrescine + Urea | cytosol | 3.5.3.11 | ECTW09109_RS06630 | -
Putrescine Transaminase | 2-Oxoglutarate + Putrescine -> 4-Aminobutanal + L-glutamate | cytosol | 2.6.1.29 | ECTW09109_RS05980 | -
urease | H2O + 2 H+ + Urea -> CO2 + 2 Ammonium | cytosol | 3.5.1.5 | (ECTW09109_RS19665 and ECTW09109_RS0125985 and ECTW09109_RS19660) or (ECTW09109_RS19655 and ECTW09109_RS19645 and ECTW09109_RS19650 and ECTW09109_RS19670) | -
Arginine succinyltransferase | L-arginine + Succinyl-CoA -> CoA + H+ + N2-Succinyl-L-arginine | cytosol | 2.3.1.109 | ECTW09109_RS13655 | -
Succinylarginine dihydrolase | 2 H2O + 2 H+ + N2-Succinyl-L-arginine -> CO2 + 2 Ammonium + N2-Succinyl-L-ornithine | cytosol | 2.6.1.69 | ECTW09109_RS13665 | -
Succinylornithine transaminase | 2-Oxoglutarate + N2-Succinyl-L-ornithine -> L-glutamate + N2-Succinyl-L-glutamate 5-semialdehyde | cytosol | 2.6.1.81 | ECTW09109_RS13650 | -
Succinylglutamic semialdehyde dehydrogenase | H2O + NAD+ + N2-Succinyl-L-glutamate 5-semialdehyde -> 2 H+ + NADH + N2-Succinyl-L-glutamate | cytosol | 1.2.1.71 | ECTW09109_RS13660 | -
Succinylglutamate desuccinylase | H2O + N2-Succinyl-L-glutamate -> L-glutamate + Succinate | cytosol | 3.5.1.96 | ECTW09109_RS13670 | -
Carbamate kinase | ATP + CO2 + Ammonium -> ADP + Carbamoyl phosphate + 2 H+ | cytosol | - | ECTW09109_RS22710 or ECTW09109_RS20820 | -
L-Erythro-4-Hydroxyglutamate:2-Oxoglutarate Aminotransferase | 2-Oxoglutarate + erythro-4-hydroxy-L-glutamate(1-) -> 4-hydroxy-2-oxoglutarate(2-) + L-glutamate | cytosol | 2.6.1.1 | ECTW09109_RS19090 | -
2-dehydro-3-deoxy-phosphogluconate aldolase | 4-hydroxy-2-oxoglutarate(2-) <-> glyoxylate + Pyruvate | cytosol | 4.1.2.14 | ECTW09109_RS13145 and ECTW09109_RS13145 | -
gamma-glutamyl-gamma aminobutyric acid dehydrogenase | gamma-glutamyl-gamma-butyraldehyde + H2O + NADP+ <-> gamma-glutamyl-gamma aminobutyric acid + 2 H+ + NADPH | cytosol | 1.2.1.- | ECTW09109_RS16080 | -
Gamma-glutamyl-gamma aminobutyric acid dehydrogenase, NAD | gamma-glutamyl-gamma-butyraldehyde + H2O + NAD+ <-> gamma-glutamyl-gamma aminobutyric acid + 2 H+ + NADH | cytosol | 1.2.1.- | ECTW09109_RS16080 | -
methylthioadenosine nucleosidase | 5-Methylthioadenosine + H2O -> 5-Methylthio-D-ribose + Adenine | cytosol | 3.2.2.16 | ECTW09109_RS23575 and ECTW09109_RS23575 | -
L-ProlineNADP+ 5-oxidoreductase | NADP+ + L-proline <-> 1-Pyrroline-5-carboxylate + 2 H+ + NADPH | cytosol | 1.5.1.2 | ECTW09109_RS22390 | -
L-ProlineNAD+ 5-Oxidoreductase | NAD+ + L-proline -> 1-Pyrroline-5-carboxylate + 2 H+ + NADH | cytosol | 1.5.1.2, 1.5.99.8 | ECTW09109_RS22390 | -
Proline Dehydrogenase | FAD + L-proline -> 1-Pyrroline-5-carboxylate + FADH2 + H+ | cytosol | 1.5.-.-, 1.5.99.8 | ECTW09109_RS18445 | -
Proline dehydrogenase (trans-4-Hydroxy-L-proline) | trans-4-hydroxy-L-proline + FAD <-> L-1-Pyrroline-3-hydroxy-5-carboxylate + FADH2 + H+ | cytosol | 1.5.99.8 | ECTW09109_RS18445 | -
Glutathionylspermidine amidase | Glutathionylspermidine + H2O -> Reduced glutathione + Spermidine | cytosol | 3.5.1.78 | ECTW09109_RS06375 | -
Glutathionylspermidine synthetase | ATP + Reduced glutathione + Spermidine -> ADP + Glutathionylspermidine + H+ + phosphate | cytosol | 6.3.1.8 | ECTW09109_RS06375 | -
Spermidine acetyltransferase | Acetyl-CoA + Spermidine -> N(1)-acetylspermidinium(2+) + CoA + H+ | cytosol | 2.3.1.57 | ECTW09109_RS14450 | -
Spermidine acetyltransferase (N8) | Acetyl-CoA + Spermidine -> CoA + H+ + N(8)-acetylspermidinium(2+) | cytosol | 2.3.1.57, 2.6.1.29 | ECTW09109_RS14450 | -

Genes: ECTW09109_RS01605, ECTW09109_RS14875, 1005520.3.5304_7.peg, ECTW09109_RS23765, ECTW09109_RS06630, ECTW09109_RS15445, ECTW09109_RS15450, ECTW09109_RS23135, ECTW09109_RS00445, ECTW09109_RS06620, ECTW09109_RS13655, ECTW09109_RS22710, ECTW09109_RS20820, ECTW09109_RS13145, ECTW09109_RS19090, ECTW09109_RS23015, ECTW09109_RS16080, 1005520.3.490.peg, ECTW09109_RS06375, ECTW09109_RS23575, 1005520.3.5303.peg, ECTW09109_RS22390, ECTW09109_RS18445, ECTW09109_RS05980, ECTW09109_RS13665, ECTW09109_RS13670, ECTW09109_RS13660, ECTW09109_RS13650, ECTW09109_RS14450, ECTW09109_RS19665, ECTW09109_RS0125985, ECTW09109_RS19660, ECTW09109_RS19655, ECTW09109_RS19645, ECTW09109_RS19650, ECTW09109_RS19670

Subsystem: Arginine and proline metabolism